Thiamine metabolism in Bifidobacterium mongoliense DSM 21395
Subsystem of AGORA2 Bifidobacterium mongoliense DSM 21395, a genome-scale metabolic model of Bifidobacterium mongoliense DSM 21395, version 2.01. It holds 9 reactions and 11 genes.

- 5-amino-1-(5-phospho-D-ribosyl)imidazole + H2O → 4-Amino-5-hydroxymethyl-2-methylpyrimidine + glycolaldehyde + 0.5 O2 + phosphate in the cytosol. 4-amino-5-hydroxymethyl-2-methylpyrimidine synthetase, encoded by g.239961.CDS.1697.
- 4-Amino-5-hydroxymethyl-2-methylpyrimidine + ATP → 4-Amino-2-methyl-5-phosphomethylpyrimidine + ADP + H+ in the cytosol. hydroxymethylpyrimidine kinase (ATP) (EC 2.7.1.49), encoded by g.239961.CDS.1443 or g.239961.CDS.1886.
- 4-Amino-2-methyl-5-phosphomethylpyrimidine + ATP → 2-Methyl-4-amino-5-hydroxymethylpyrimidine diphosphate + ADP in the cytosol. phosphomethylpyrimidine kinase (EC 2.7.4.7), encoded by 547043.8.692_18.peg.
- 2-Methyl-4-amino-5-hydroxymethylpyrimidine diphosphate + 4-Methyl-5-[2-(phosphonooxy)ethyl]-1,3-thiazole-2-carboxylate + 2 H+ ⇌ CO2 + Diphosphate + Thiamin monophosphate in the cytosol. Thiamine-phosphate diphosphorylase, encoded by 547043.8.1163_16_5.peg or 547043.8.691_5.peg.
- 5-amino-1-(5-phospho-D-ribosyl)imidazole + S-Adenosyl-L-methionine → 4-Amino-2-methyl-5-phosphomethylpyrimidine + carbon monoxide + 5-Deoxyadenosine + Formate + 2 H+ + L-methionine in the cytosol. 4-amino-2-methyl-5-phosphomethylpyrimidine synthetase, encoded by 547043.8.1163_16_5.peg.
- 1-deoxy-D-xylulose 5-phosphate + Iminoglycine + Thiocarboxy-[ThiS protein] ⇌ 2-[(2R,5Z)-2-Carboxy-4-methylthiazol-5(2H)-ylidene]ethyl phosphate + 2 H2O + H+ + [ThiS protein] in the cytosol. Thiazole synthase, encoded by 547043.8.1579.peg.
- ATP + Thiamin → AMP + H+ + Thiamine diphosphate in the cytosol. Thiamin Pyrophosphokinase (Ec 2.7.6.2), encoded by g.239961.CDS.1650.
- H2O + Thiamin → 4-Amino-5-hydroxymethyl-2-methylpyrimidine + 4-Methyl-5-(2-hydroxyethyl)-thiazole + H+ in the cytosol. thiaminase (EC 3.5.99.2), encoded by g.239961.CDS.239 or g.239961.CDS.1753.
- 4-Methyl-5-(2-hydroxyethyl)-thiazole + ATP → 4-Methyl-5-(2-phosphoethyl)-thiazole + ADP + H+ in the cytosol. hydroxyethylthiazole kinase (EC 2.7.1.50), encoded by g.239961.CDS.1876.